One subsystem of SRR9275122.asm1 (Gibbons-Lab/2021_microbiome_course_data), a genome-scale metabolic model of an organism or community that the file does not name: 11 reactions and 7 genes.
The model file names no subsystems; reactions are grouped by the subsystem or pathway that their identifiers have in BiGG, VMH, KEGG or MetaCyc, so a group may be only a fragment of its pathway.

1. 3-Methyl-2-oxopentanoate:lipoamide oxidoreductase(decarboxylating and acceptor-2-methylpropanoylating), EC 1.2.4.4
   (S)-3-Methyl-2-oxopentanoate + H+ + Lipoamide => S-(2-Methylbutanoyl)-dihydrolipoamide + CO2  (cytosol)
   Genes: k141_548_35

2. S-2-methylbutanoyl-CoA enzyme N6-dihydrolipoyllysine
   S-(2-Methylbutanoyl)-dihydrolipoamide + Coenzyme A <=> 2-Methylbutanoyl-CoA + Dihydrolipoamide  (cytosol)
   Genes: k141_548_36

3. 2-methylpropanoyl-CoA enzyme N6-dihydrolipoyllysine
   Dihydrolipoamide + Isobutyryl-CoA <=> S-(2-Methylpropanoyl)-dihydrolipoamide + Coenzyme A + H+  (cytosol)
   Genes: k141_548_36

4. Alkaline phosphatase
   Dihydroxyacetone phosphate + H2O => Dihydroxyacetone + Phosphate  (cytosol)
   Genes: k141_185_52

5. BKDA2
   3-Methyl-2-oxobutanoate + Lipoamide => S-(2-Methylpropanoyl)-dihydrolipoamide + CO2  (cytosol)
   Genes: k141_548_35

6. Glycerate kinase
   ATP + (R)-Glycerate => 3-Phospho-D-glycerate + ADP + H+  (cytosol)
   Genes: k141_387_5

7. Glycerophosphodiester phosphodiesterase (Glycerophosphocholine)
   Sn-Glycero-3-phosphocholine + H2O => Choline + Glycerol 3-phosphate + H+  (extracellular space)
   Genes: k141_368_10 or k141_389_24

8. Glycerophosphodiester phosphodiesterase (Glycerophosphoethanolamine)
   Glycerophosphoglycerol + H2O => Glycerol 3-phosphate + Glycerol + H+  (extracellular space)
   Genes: k141_368_10 or k141_389_24

9. Glycerophosphodiester phosphodiesterase (Glycerophosphoserine)
   Glycerophosphoserine + H2O => Glycerol 3-phosphate + H+ + L-Serine  (extracellular space)
   Genes: k141_368_10 or k141_389_24

10. Glycerophosphodiester phosphodiesterase (Glycerophosphoglycerol)
   Glycerophosphoglycerol [extracellular space] + H2O [cytosol] => Glycerol 3-phosphate [cytosol] + Glycerol [cytosol] + H+ [cytosol]
   Genes: k141_368_10 or k141_389_24

11. NAD diphosphatase, peroxisomal
   H2O + Nicotinamide adenine dinucleotide <=> AMP + NMN + 2 H+  (cytosol)
   Genes: k141_604_19

Genes: k141_548_35, k141_185_52, k141_548_36, k141_387_5, k141_368_10, k141_389_24, k141_604_19

Subsystem: Lipid Metabolism